EMBL GEMs Acetonema longum DSM 6540: Nucleotide Metabolism
Organism: Acetonema longum DSM 6540
4 reactions and 4 genes.
The model file names no subsystems; reactions are grouped by the subsystem or pathway that their identifiers have in BiGG, VMH, KEGG or MetaCyc, so a group may be only a fragment of its pathway.

1. Adenylate kinase (Inorganic triphosphate) (ADK2), EC 2.7.4.3
   AMP + Inorganic triphosphate <=> ADP + Diphosphate  (cytosol)
   Genes: WP_004092863.1

2. CMP deaminase (CMPDAi), EC 3.5.4.12
   CMP + H+ + H2O => Ammonium + UMP  (cytosol)
   Genes: WP_004573250.1

3. CTP synthase  NH3 (CTPS1), EC 6.3.4.2
   ATP + Ammonium + UTP => ADP + CTP + 2 H+ + Phosphate  (cytosol)
   Genes: WP_004094147.1

4. 5-Methylcytosine aminohydrolase (MCSNAH), EC 3.5.4.1
   H+ + H2O + 5-Methylcytosine <=> Ammonium + Thymine  (cytosol)
   Genes: WP_004098361.1